SRR9220809.asm1 (Gibbons-Lab/2021_microbiome_course_data): Methionine Metabolism
Organism: an organism or community that the file does not name
27 reactions and 15 genes.
The model file names no subsystems; reactions are grouped by the subsystem or pathway that their identifiers have in BiGG, VMH, KEGG or MetaCyc, so a group may be only a fragment of its pathway.

1. Acireductone dioxygenase, EC 1.13.11.54
   1,2-Dihydroxy-5-(methylthio)pent-1-en-3-one + O2 -> 4-Methylthio-2-oxobutanoate + Formate + H+  (cytosol)

2. Methionine transaminase, EC 2.6.1.5, 2.6.1.57
   4-Methylthio-2-oxobutanoate + L-Glutamate <-> 2-Oxoglutarate + H+ + L-Methionine  (cytosol)
   Genes: k141_34_221

3. Methionine adenosyltransferase, EC 2.5.1.6
   ATP + H2O + L-Methionine -> S-Adenosyl-L-methionine + Phosphate + Diphosphate  (cytosol)
   Genes: k141_35_460

4. Cytosine 5 methyltransferase, EC 2.1.1.37
   S-Adenosyl-L-methionine + Cytosine <-> 5-Methylcytosine + S-Adenosyl-L-homocysteine + H+  (cytosol)

5. S-adenosylhomocysteine nucleosidase, EC 3.2.2.9
   S-Adenosyl-L-homocysteine + H2O -> Adenine + S-Ribosyl-L-homocysteine  (cytosol)
   Genes: k141_34_192

6. S-ribosylhomocysteine cleavage enzyme, EC 4.4.1.21
   S-Ribosyl-L-homocysteine -> 4,5-dihydroxy-2,3-pentanedione + L-Homocysteine  (cytosol)
   Genes: k141_35_522

7. Cystathionine beta synthase, EC 4.2.1.22
   L-Homocysteine + L-Serine -> L-Cystathionine + H2O  (cytosol)
   Genes: k141_35_526

8. Cystathionine g lyase, EC 4.4.1.1
   L-Cystathionine + H2O -> 2-Oxobutanoate + L-Cysteine + Ammonium  (cytosol)
   Genes: k141_35_304 or k141_35_525

9. Metb1 (rev), EC 2.5.1.48
   O Acetyl L homoserine + L-Cysteine <-> Acetate + L-Cystathionine + H+  (cytosol)
   Genes: k141_35_304 or k141_35_525

10. HCYSS2
   Acetate + H+ + L-Homocysteine + Sulfite + Oxidized thioredoxin -> O Acetyl L homoserine + Reduced thioredoxin + Thiosulfate  (cytosol)
   Genes: k141_35_390

11. O acetylhomoserine  thiol  lyase, EC 2.5.1.49
   O Acetyl L homoserine + Methanethiol -> Acetate + H+ + L-Methionine  (cytosol)
   Genes: k141_35_390 or (k141_34_39 and k141_35_526)

12. Methionine g lyase, EC 4.4.1.11
   H2O + L-Methionine -> 2-Oxobutanoate + Methanethiol + Ammonium  (cytosol)
   Genes: k141_35_390 or k141_35_525

13. MS_1
   L-Homocysteine + 5 Methyltetrahydropteroyltri L glutamate C25H36N8O12 <-> Tetrahydropteroyltri L glutamate C24H34N8O12 + L-Methionine  (cytosol)
   Genes: k141_20_5

14. O acetylhomoserine  thiol  lyase, EC 2.5.1.49
   O Acetyl L homoserine + Hydrogen sulfide -> Acetate + H+ + L-Homocysteine  (cytosol)
   Genes: k141_34_39 or k141_35_390 or k141_35_525

15. Homocysteine S-methyltransferase, EC 2.1.1.10
   S-Adenosyl-L-methionine + L-Homocysteine -> S-Adenosyl-L-homocysteine + H+ + L-Methionine  (cytosol)
   Genes: k141_22_139

16. Homocysteine Methyltransferase, EC 2.1.1.10
   L-Homocysteine + S-Methyl-L-methionine -> H+ + 2 L-Methionine  (cytosol)

17. Methionine synthase, EC 2.1.1.13
   5-Methyltetrahydrofolate + L-Homocysteine -> H+ + L-Methionine + 5,6,7,8-Tetrahydrofolate  (cytosol)
   Genes: k141_35_206

18. 5 methyltetrahydropteroyltriglutamate homocysteine S methyltransferase, EC 2.1.1.14
   L-Homocysteine + 5 Methyltetrahydropteroyltri L glutamate C25H36N8O12 -> Tetrahydropteroyltri L glutamate C24H34N8O12 + L-Methionine  (cytosol)
   Genes: k141_35_206

19. O succinylhomoserine lyase  H2S, EC 2.5.1.-, 2.5.1.48
   Hydrogen sulfide + O-Succinyl-L-homoserine <-> L-Homocysteine + Succinate + H+  (cytosol)
   Genes: k141_35_304 or k141_35_525

20. O-succinylhomoserine lyase (H2S), EC 2.5.1.-, 2.5.1.48
   Hydrogen sulfide + O-Succinyl-L-homoserine <-> H+ + L-Homocysteine + Succinate  (cytosol)
   Genes: k141_35_390 or k141_35_525

21. L-methionine-S-oxide reductase, EC 1.8.4.13, 1.8.4.14
   L-Methionine Sulfoxide + Reduced thioredoxin -> H2O + L-Methionine + Oxidized thioredoxin  (cytosol)

22. L-methionine-R-sulfoxide reductase, EC 1.8.4.14
   L-methionine-R-sulfoxide + Reduced thioredoxin -> H2O + L-Methionine + Oxidized thioredoxin  (cytosol)

23. Cystathionine b-lyase, EC 4.4.1.8
   L-Cystathionine + H2O -> L-Homocysteine + Ammonium + Pyruvate  (cytosol)
   Genes: k141_22_60 or k141_35_304 or k141_35_356 or k141_35_525

24. O-succinylhomoserine lyase (L-cysteine), EC 2.5.1.48
   L-Cysteine + O-Succinyl-L-homoserine -> L-Cystathionine + H+ + Succinate  (cytosol)
   Genes: k141_34_39 or k141_35_304 or k141_35_390 or k141_35_525

25. Homoserine O trans acetylase, EC 2.3.1.31
   Acetyl-CoA + L-Homoserine -> O Acetyl L homoserine + CoA  (cytosol)
   Genes: k141_18_115 or k141_35_390

26. Homoserine O-succinyltransferase, EC 2.3.1.46
   L-Homoserine + Succinyl-CoA -> CoA + O-Succinyl-L-homoserine  (cytosol)
   Genes: k141_18_115

27. O succinylhomoserine lyase  elimination   reversible, EC 2.5.1.48, 4.2.99.9
   H2O + O-Succinyl-L-homoserine -> 2-Oxobutanoate + H+ + Ammonium + Succinate  (cytosol)
   Genes: k141_35_304 or k141_35_525

Genes: k141_34_192, k141_35_390, k141_34_39, k141_35_526, k141_35_525, k141_34_221, k141_35_304, k141_22_60, k141_35_356, k141_22_139, k141_18_115, k141_35_460, k141_35_206, k141_20_5, k141_35_522